Pathway: Metabolic pathways - Lingula anatina (part 2 of 12)
KEGG pathway lak01100
Organism: Lingula anatina (Eukaryotes > Animals > other Protostomes > Brachiopoda)
Projected from a reference pathway through KEGG orthologs, so not all of it need apply to this organism.

N-glycan precursor biosynthesis (module M00055, complete in this genome):
Step 15: (Glc)2 (GlcNAc)2 (Man)9 (PP-Dol)1 <=> (Glc)3 (GlcNAc)2 (Man)9 (PP-Dol)1. Dolichyl D-glucosyl phosphate + G10599 <=> Dolichyl phosphate + G00008 (R06264, EC 2.4.1.256). Catalysed by alpha-1,2-glucosyltransferase: 106172617.

Citrate cycle (TCA cycle, Krebs cycle) (module M00009, complete in this genome):
Step 1: Acetyl-CoA + Oxaloacetate <=> Citrate. Citrate + CoA <=> Acetyl-CoA + H2O + Oxaloacetate (R00351, EC 2.3.3.1). Catalysed by citrate synthase: 106165438.
Step 2: Citrate <=> Isocitrate. Citrate <=> cis-Aconitate + H2O (R01325, EC 4.2.1.3). Catalysed by aconitate hydratase: LOC106173267 (106173267), LOC106174228 (106174228). Then: Isocitrate <=> cis-Aconitate + H2O (R01900, EC 4.2.1.3). Catalysed by aconitate hydratase: LOC106173267, LOC106174228. Alternatively: Citrate <=> Isocitrate (R01324, EC 4.2.1.3). Catalysed by aconitate hydratase: LOC106173267, LOC106174228.
Step 3: Isocitrate <=> 2-Oxoglutarate. Isocitrate + NADP+ <=> Oxalosuccinate + NADPH + H+ (R01899, EC 1.1.1.42). Catalysed by isocitrate dehydrogenase: 106171580, 106173354. Then: Oxalosuccinate <=> 2-Oxoglutarate + CO2 (R00268, EC 1.1.1.42). Catalysed by isocitrate dehydrogenase: 106171580, 106173354. Alternatively: Isocitrate + NADP+ <=> 2-Oxoglutarate + CO2 + NADPH + H+ (R00267, EC 1.1.1.42). Catalysed by isocitrate dehydrogenase: 106171580, 106173354. Alternatively: Isocitrate + NAD+ <=> 2-Oxoglutarate + CO2 + NADH + H+ (R00709, EC 1.1.1.41). Catalysed by isocitrate dehydrogenase (NAD+): 106158667, 106160475, 106169721, 106175713.
Step 4: 2-Oxoglutarate + Enzyme N6-(lipoyl)lysine => [Dihydrolipoyllysine-residue succinyltransferase] S-succinyldihydrolipoyllysine. 2-Oxoglutarate + Thiamin diphosphate <=> 3-Carboxy-1-hydroxypropyl-ThPP + CO2 (R00621, EC 1.2.4.2). Catalysed by 2-oxoglutarate dehydrogenase E1 component: 106160401, 106160412. Then: 3-Carboxy-1-hydroxypropyl-ThPP + Enzyme N6-(lipoyl)lysine <=> [Dihydrolipoyllysine-residue succinyltransferase] S-succinyldihydrolipoyllysine + Thiamin diphosphate (R03316, EC 1.2.4.2). Catalysed by 2-oxoglutarate dehydrogenase E1 component: 106160401, 106160412. Alternatively: 2-Oxoglutarate + Enzyme N6-(lipoyl)lysine <=> [Dihydrolipoyllysine-residue succinyltransferase] S-succinyldihydrolipoyllysine + CO2 (R01700, EC 1.2.4.2). Catalysed by 2-oxoglutarate dehydrogenase E1 component: 106160401, 106160412.
Step 5: [Dihydrolipoyllysine-residue succinyltransferase] S-succinyldihydrolipoyllysine => Succinyl-CoA + Enzyme N6-(dihydrolipoyl)lysine. Succinyl-CoA + Enzyme N6-(dihydrolipoyl)lysine <=> CoA + [Dihydrolipoyllysine-residue succinyltransferase] S-succinyldihydrolipoyllysine (R02570, EC 2.3.1.61). Catalysed by 2-oxoglutarate dehydrogenase E2 component (dihydrolipoamide succinyltransferase): 106171429.
Step 6: Enzyme N6-(dihydrolipoyl)lysine <=> Enzyme N6-(lipoyl)lysine. Enzyme N6-(dihydrolipoyl)lysine + NAD+ <=> Enzyme N6-(lipoyl)lysine + NADH + H+ (R07618, EC 1.8.1.4). Catalysed by dihydrolipoyl dehydrogenase: 106179947, 106181444.
Step 7: Succinyl-CoA <=> Succinate. GTP + Succinate + CoA <=> GDP + Orthophosphate + Succinyl-CoA (R00432, EC 6.2.1.4). Catalysed by succinyl-CoA synthetase alpha subunit: 106176545; succinyl-CoA synthetase beta subunit: 106160561, 106161050, 106162971, 106171342. Alternatively: ITP + Succinate + CoA <=> IDP + Orthophosphate + Succinyl-CoA (R00727, EC 6.2.1.4). Catalysed by succinyl-CoA synthetase alpha subunit: 106176545; succinyl-CoA synthetase beta subunit: 106160561, 106161050, 106162971, 106171342.
Step 8: Succinate <=> Fumarate. Quinone + Succinate <=> Hydroquinone + Fumarate (R02164, EC 1.3.5.1). Catalysed by succinate dehydrogenase (ubiquinone) flavoprotein subunit: 106166829, 106174148; succinate dehydrogenase (ubiquinone) iron-sulfur subunit: 106154283, 106169558; succinate dehydrogenase (ubiquinone) cytochrome b560 subunit: 106155873, 106162110; succinate dehydrogenase (ubiquinone) membrane anchor subunit: 106169311, 106169317, 106169335.
Step 9: Fumarate <=> (S)-Malate. (S)-Malate <=> Fumarate + H2O (R01082, EC 4.2.1.2). Catalysed by fumarate hydratase, class II: LOC106171896 (106171896).
Step 10: (S)-Malate <=> Oxaloacetate. (S)-Malate + NAD+ <=> Oxaloacetate + NADH + H+ (R00342, EC 1.1.1.37). Catalysed by malate dehydrogenase: 106154959; malate dehydrogenase: 106159255.

Pentose phosphate pathway (Pentose phosphate cycle) (module M00004, complete in this genome):
Step 1: beta-D-Glucose 6-phosphate <=> D-Glucono-1,5-lactone 6-phosphate. beta-D-Glucose 6-phosphate + NADP+ <=> D-Glucono-1,5-lactone 6-phosphate + NADPH + H+ (R02736, EC 1.1.1.363, 1.1.1.49). Catalysed by glucose-6-phosphate 1-dehydrogenase: 106150724, 106176018; hexose-6-phosphate dehydrogenase: 106166073. Alternatively: beta-D-Glucose 6-phosphate + NAD+ <=> D-Glucono-1,5-lactone 6-phosphate + NADH + H+ (R10907, EC 1.1.1.363). Catalysed by glucose-6-phosphate 1-dehydrogenase: 106150724, 106176018.
Step 2: D-Glucono-1,5-lactone 6-phosphate <=> 6-Phospho-D-gluconate. D-Glucono-1,5-lactone 6-phosphate + H2O <=> 6-Phospho-D-gluconate (R02035, EC 3.1.1.31). Catalysed by 6-phosphogluconolactonase: 106181561; hexose-6-phosphate dehydrogenase: 106166073.
Step 3: 6-Phospho-D-gluconate <=> D-Ribulose 5-phosphate. 6-Phospho-D-gluconate + NADP+ <=> D-Ribulose 5-phosphate + CO2 + NADPH + H+ (R01528, EC 1.1.1.44). Catalysed by 6-phosphogluconate dehydrogenase: 106152373, 106165653. Alternatively: 6-Phospho-D-gluconate + NAD+ <=> D-Ribulose 5-phosphate + CO2 + NADH + H+ (R10221, EC 1.1.1.343). Catalysed by 6-phosphogluconate dehydrogenase: 106152373, 106165653.
Step 4: D-Ribulose 5-phosphate <=> D-Xylulose 5-phosphate (R01529, EC 5.1.3.1). Catalysed by ribulose-phosphate 3-epimerase: 106162600.
Step 5: From the product of step 3: D-Ribulose 5-phosphate <=> D-Ribose 5-phosphate. D-Ribose 5-phosphate <=> D-Ribulose 5-phosphate (R01056, EC 5.3.1.6). Catalysed by ribose 5-phosphate isomerase A: 106165161.
Step 6: D-Ribose 5-phosphate + D-Xylulose 5-phosphate <=> Sedoheptulose 7-phosphate + D-Glyceraldehyde 3-phosphate. Sedoheptulose 7-phosphate + D-Glyceraldehyde 3-phosphate <=> D-Ribose 5-phosphate + D-Xylulose 5-phosphate (R01641, EC 2.2.1.1). Catalysed by transketolase: 106169334, 106180480.
Step 7: Sedoheptulose 7-phosphate + D-Glyceraldehyde 3-phosphate <=> D-Erythrose 4-phosphate + D-Fructose 6-phosphate (R08575, EC 2.2.1.2). Catalysed by transaldolase: 106166375, 106170562, 106177275, 106178871.
Step 8: D-Erythrose 4-phosphate + D-Xylulose 5-phosphate <=> D-Fructose 6-phosphate + D-Glyceraldehyde 3-phosphate. D-Fructose 6-phosphate + D-Glyceraldehyde 3-phosphate <=> D-Erythrose 4-phosphate + D-Xylulose 5-phosphate (R01067, EC 2.2.1.1). Catalysed by transketolase: 106169334, 106180480.
Step 9: D-Fructose 6-phosphate <=> alpha-D-Glucose 6-phosphate. alpha-D-Glucose 6-phosphate <=> D-Fructose 6-phosphate (R13199, EC 5.3.1.9). Catalysed by glucose-6-phosphate isomerase: 106151788.
Step 10: alpha-D-Glucose 6-phosphate <=> beta-D-Glucose 6-phosphate (R02739, EC 5.1.3.15, 5.3.1.9). Catalysed by glucose-6-phosphate 1-epimerase: 106170560, 106173781; glucose-6-phosphate isomerase: 106151788.

Glycolysis (Embden-Meyerhof pathway), glucose => pyruvate (module M00001, complete in this genome):
Step 1: alpha-D-Glucose <=> alpha-D-Glucose 6-phosphate. ATP + alpha-D-Glucose <=> ADP + alpha-D-Glucose 6-phosphate (R01786, EC 2.7.1.1). Catalysed by hexokinase: 106159237, 106159903, 106171988. Alternatively: alpha-D-Glucose + ADP <=> alpha-D-Glucose 6-phosphate + AMP (R09085, EC 2.7.1.147). Catalysed by ADP-dependent glucokinase: 106155418, 106163013, 106163014, 106170863.
Step 2: alpha-D-Glucose 6-phosphate <=> D-Fructose 6-phosphate. Reaction R13199 (106151788), as in step 9 of module M00004.
Step 3: D-Fructose 6-phosphate <=> D-Fructose 1,6-bisphosphate. ATP + D-Fructose 6-phosphate <=> ADP + D-Fructose 1,6-bisphosphate (R00756, EC 2.7.1.11). Catalysed by 6-phosphofructokinase 1: 106165455, 106175583.
Step 4: D-Fructose 1,6-bisphosphate <=> Glycerone phosphate + D-Glyceraldehyde 3-phosphate (R01068, EC 4.1.2.13). Catalysed by fructose-bisphosphate aldolase, class I: 106175635.
Step 5: Glycerone phosphate <=> D-Glyceraldehyde 3-phosphate. D-Glyceraldehyde 3-phosphate <=> Glycerone phosphate (R01015, EC 5.3.1.1). Catalysed by triosephosphate isomerase (TIM): 106171859, 106171872.
Step 6: D-Glyceraldehyde 3-phosphate <=> 3-Phospho-D-glyceroyl phosphate. D-Glyceraldehyde 3-phosphate + Orthophosphate + NAD+ <=> 3-Phospho-D-glyceroyl phosphate + NADH + H+ (R01061, EC 1.2.1.12). Catalysed by glyceraldehyde 3-phosphate dehydrogenase (phosphorylating): 106159373, 106178181.
Step 7: 3-Phospho-D-glyceroyl phosphate <=> 3-Phospho-D-glycerate. ATP + 3-Phospho-D-glycerate <=> ADP + 3-Phospho-D-glyceroyl phosphate (R01512, EC 2.7.2.3). Catalysed by phosphoglycerate kinase: 106150517, 106154866.
Step 8: 3-Phospho-D-glycerate <=> 2-Phospho-D-glycerate. 2-Phospho-D-glycerate <=> 3-Phospho-D-glycerate (R01518, EC 5.4.2.11). Catalysed by 2,3-bisphosphoglycerate-dependent phosphoglycerate mutase: 106155287.
Step 9: 2-Phospho-D-glycerate <=> Phosphoenolpyruvate. 2-Phospho-D-glycerate <=> Phosphoenolpyruvate + H2O (R00658, EC 4.2.1.11). Catalysed by enolase 1/2/3: 106156110, 106159356; enolase 4: LOC106181008 (106181008).
Step 10: Phosphoenolpyruvate <=> Pyruvate. ATP + Pyruvate <=> ADP + Phosphoenolpyruvate (R00200, EC 2.7.1.40). Catalysed by pyruvate kinase: LOC106155395 (106155395).

De novo purine biosynthesis, PRPP + glutamine => IMP (module M00048, complete in this genome):
Step 1: 5-Phospho-alpha-D-ribose 1-diphosphate + L-Glutamine <=> 5-Phosphoribosylamine. 5-Phosphoribosylamine + Diphosphate + L-Glutamate <=> L-Glutamine + 5-Phospho-alpha-D-ribose 1-diphosphate + H2O (R01072, EC 2.4.2.14). Catalysed by amidophosphoribosyltransferase: 106173499, 106177940.
Step 2: 5-Phosphoribosylamine <=> 5'-Phosphoribosylglycinamide. ATP + 5-Phosphoribosylamine + Glycine <=> ADP + Orthophosphate + 5'-Phosphoribosylglycinamide (R04144, EC 6.3.4.13). Catalysed by phosphoribosylamine--glycine ligase / phosphoribosylglycinamide formyltransferase / phosphoribosylformylglycinamidine cyclo-ligase: 106161237.
Step 3: 5'-Phosphoribosylglycinamide <=> 5'-Phosphoribosyl-N-formylglycinamide. 10-Formyltetrahydrofolate + 5'-Phosphoribosylglycinamide <=> Tetrahydrofolate + 5'-Phosphoribosyl-N-formylglycinamide (R04325, EC 2.1.2.2). Catalysed by phosphoribosylamine--glycine ligase / phosphoribosylglycinamide formyltransferase / phosphoribosylformylglycinamidine cyclo-ligase: 106161237.
Step 4: 5'-Phosphoribosyl-N-formylglycinamide <=> 2-(Formamido)-N1-(5'-phosphoribosyl)acetamidine. ATP + 5'-Phosphoribosyl-N-formylglycinamide + L-Glutamine + H2O <=> ADP + Orthophosphate + 2-(Formamido)-N1-(5'-phosphoribosyl)acetamidine + L-Glutamate (R04463, EC 6.3.5.3). Catalysed by phosphoribosylformylglycinamidine synthase: LOC106157702 (106157702).
Step 5: 2-(Formamido)-N1-(5'-phosphoribosyl)acetamidine <=> Aminoimidazole ribotide. ATP + 2-(Formamido)-N1-(5'-phosphoribosyl)acetamidine <=> ADP + Orthophosphate + Aminoimidazole ribotide (R04208, EC 6.3.3.1). Catalysed by phosphoribosylamine--glycine ligase / phosphoribosylglycinamide formyltransferase / phosphoribosylformylglycinamidine cyclo-ligase: 106161237.
Step 6: Aminoimidazole ribotide <=> 5-Carboxyamino-1-(5-phospho-D-ribosyl)imidazole. Reaction R07404. No gene is listed for this step.
Step 7: 5-Carboxyamino-1-(5-phospho-D-ribosyl)imidazole <=> 1-(5-Phospho-D-ribosyl)-5-amino-4-imidazolecarboxylate. Reaction R07405. No gene is listed for this step.
Alternative to steps 6-7: Aminoimidazole ribotide <=> 1-(5-Phospho-D-ribosyl)-5-amino-4-imidazolecarboxylate. 1-(5-Phospho-D-ribosyl)-5-amino-4-imidazolecarboxylate <=> Aminoimidazole ribotide + CO2 (R04209, EC 4.1.1.21). Catalysed by phosphoribosylaminoimidazole carboxylase / phosphoribosylaminoimidazole-succinocarboxamide synthase: 106173523, 106177955.
Step 8: 1-(5-Phospho-D-ribosyl)-5-amino-4-imidazolecarboxylate <=> 1-(5'-Phosphoribosyl)-5-amino-4-(N-succinocarboxamide)-imidazole. ATP + 1-(5-Phospho-D-ribosyl)-5-amino-4-imidazolecarboxylate + L-Aspartate <=> ADP + Orthophosphate + 1-(5'-Phosphoribosyl)-5-amino-4-(N-succinocarboxamide)-imidazole (R04591, EC 6.3.2.6). Catalysed by phosphoribosylaminoimidazole carboxylase / phosphoribosylaminoimidazole-succinocarboxamide synthase: 106173523, 106177955.
Step 9: 1-(5'-Phosphoribosyl)-5-amino-4-(N-succinocarboxamide)-imidazole <=> 1-(5'-Phosphoribosyl)-5-amino-4-imidazolecarboxamide. 1-(5'-Phosphoribosyl)-5-amino-4-(N-succinocarboxamide)-imidazole <=> Fumarate + 1-(5'-Phosphoribosyl)-5-amino-4-imidazolecarboxamide (R04559, EC 4.3.2.2). Catalysed by adenylosuccinate lyase: 106174979.
Step 10: 1-(5'-Phosphoribosyl)-5-amino-4-imidazolecarboxamide <=> 1-(5'-Phosphoribosyl)-5-formamido-4-imidazolecarboxamide. 10-Formyltetrahydrofolate + 1-(5'-Phosphoribosyl)-5-amino-4-imidazolecarboxamide <=> Tetrahydrofolate + 1-(5'-Phosphoribosyl)-5-formamido-4-imidazolecarboxamide (R04560, EC 2.1.2.3). Catalysed by phosphoribosylaminoimidazolecarboxamide formyltransferase / IMP cyclohydrolase: 106160095, 106167672.
Step 11: 1-(5'-Phosphoribosyl)-5-formamido-4-imidazolecarboxamide <=> IMP. IMP + H2O <=> 1-(5'-Phosphoribosyl)-5-formamido-4-imidazolecarboxamide (R01127, EC 3.5.4.10). Catalysed by phosphoribosylaminoimidazolecarboxamide formyltransferase / IMP cyclohydrolase: 106160095, 106167672.

Lysine degradation, lysine => saccharopine => acetoacetyl-CoA (module M00032, complete in this genome):
Step 1: L-Lysine <=> N6-(L-1,3-Dicarboxypropyl)-L-lysine. N6-(L-1,3-Dicarboxypropyl)-L-lysine + NADP+ + H2O <=> L-Lysine + 2-Oxoglutarate + NADPH + H+ (R00716, EC 1.5.1.8). Catalysed by alpha-aminoadipic semialdehyde synthase: 106164010, 106175203, 106177321.
Step 2: N6-(L-1,3-Dicarboxypropyl)-L-lysine <=> L-2-Aminoadipate 6-semialdehyde. N6-(L-1,3-Dicarboxypropyl)-L-lysine + NAD+ + H2O <=> L-Glutamate + L-2-Aminoadipate 6-semialdehyde + NADH + H+ (R02313, EC 1.5.1.9). Catalysed by alpha-aminoadipic semialdehyde synthase: 106164010, 106175203, 106177321.
Step 3: L-2-Aminoadipate 6-semialdehyde <=> L-2-Aminoadipate. L-2-Aminoadipate 6-semialdehyde + NAD+ + H2O <=> L-2-Aminoadipate + NADH + H+ (R03102, EC 1.2.1.31). Catalysed by aldehyde dehydrogenase family 7 member A1: 106170433, 106172052. Alternatively: L-2-Aminoadipate 6-semialdehyde + NADP+ + H2O <=> L-2-Aminoadipate + NADPH + H+ (R03103, EC 1.2.1.31). Catalysed by aldehyde dehydrogenase family 7 member A1: 106170433, 106172052.
Step 4: L-2-Aminoadipate <=> 2-Oxoadipate. L-2-Aminoadipate + 2-Oxoglutarate <=> 2-Oxoadipate + L-Glutamate (R01939, EC 2.6.1.39). Catalysed by kynurenine/2-aminoadipate aminotransferase: 106160078, 106165407, 106165650, 106173073, 106178615, 106178619.
Step 5: 2-Oxoadipate + Enzyme N6-(lipoyl)lysine => [Dihydrolipoyllysine-residue succinyltransferase] S-glutaryldihydrolipoyllysine. 2-Oxoadipate + Enzyme N6-(lipoyl)lysine <=> [Dihydrolipoyllysine-residue succinyltransferase] S-glutaryldihydrolipoyllysine + CO2 (R01940, EC 1.2.4.-). Catalysed by 2-oxoadipate dehydrogenase E1 component: 106169636, 106176283, 106178702. Alternatively: 2-Oxoadipate + Thiamin diphosphate <=> 4-Carboxy-1-hydroxybutyryl-ThPP + CO2 (R13166, EC 1.2.4.-). Catalysed by 2-oxoadipate dehydrogenase E1 component: 106169636, 106176283, 106178702. Then: 4-Carboxy-1-hydroxybutyryl-ThPP + Enzyme N6-(lipoyl)lysine <=> [Dihydrolipoyllysine-residue succinyltransferase] S-glutaryldihydrolipoyllysine + Thiamin diphosphate (R13167, EC 1.2.4.-). Catalysed by 2-oxoadipate dehydrogenase E1 component: 106169636, 106176283, 106178702.
Step 6: [Dihydrolipoyllysine-residue succinyltransferase] S-glutaryldihydrolipoyllysine => Glutaryl-CoA. Glutaryl-CoA + Enzyme N6-(dihydrolipoyl)lysine <=> CoA + [Dihydrolipoyllysine-residue succinyltransferase] S-glutaryldihydrolipoyllysine (R02571, EC 2.3.1.61). Catalysed by 2-oxoglutarate dehydrogenase E2 component (dihydrolipoamide succinyltransferase): 106171429.
Alternative to steps 5-6: 2-Oxoadipate <=> Glutaryl-CoA. 2-Oxoadipate + CoA + NAD+ <=> Glutaryl-CoA + CO2 + NADH + H+ (R01933, EC 1.2.1.-). Catalysed by dihydrolipoyl dehydrogenase: 106179947, 106181444; 2-oxoglutarate dehydrogenase E2 component (dihydrolipoamide succinyltransferase): 106171429; 2-oxoadipate dehydrogenase E1 component: 106169636, 106176283, 106178702.
Step 7: New starting compound: Enzyme N6-(dihydrolipoyl)lysine <=> Enzyme N6-(lipoyl)lysine. Reaction R07618 (106179947, 106181444), as in step 6 of module M00009.
Step 8: From the product of step 6: Glutaryl-CoA <=> Crotonoyl-CoA. Glutaryl-CoA + Electron-transferring flavoprotein <=> Crotonoyl-CoA + Reduced electron-transferring flavoprotein + CO2 (R02488, EC 1.3.8.6). Catalysed by glutaryl-CoA dehydrogenase: 106174033, 106176583.
Step 9: Crotonoyl-CoA <=> (S)-3-Hydroxybutanoyl-CoA. Reaction R03026 (106169615, 106165251, 106173898), as in step 26 of module M00087.
Step 10: (S)-3-Hydroxybutanoyl-CoA <=> Acetoacetyl-CoA. Reaction R01975 (106150701, 106158000, 106165251), as in step 27 of module M00087.

Leucine degradation, leucine => acetoacetate + acetyl-CoA (module M00036, complete in this genome):
Step 1: L-Leucine <=> 4-Methyl-2-oxopentanoate. L-Leucine + 2-Oxoglutarate <=> 4-Methyl-2-oxopentanoate + L-Glutamate (R01090, EC 2.6.1.42). Catalysed by branched-chain amino acid aminotransferase: 106172139.
Step 2: 4-Methyl-2-oxopentanoate + Enzyme N6-(lipoyl)lysine => [Dihydrolipoyllysine-residue (2-methylpropanoyl)transferase] S-(3-methylbutanoyl)dihydrolipoyllysine. 4-Methyl-2-oxopentanoate + Thiamin diphosphate <=> 3-Methyl-1-hydroxybutyl-ThPP + CO2 (R07601, EC 1.2.4.4). Catalysed by 2-oxoisovalerate dehydrogenase E1 component subunit alpha: 106166723; 2-oxoisovalerate dehydrogenase E1 component subunit beta: 106160310. Then: 3-Methyl-1-hydroxybutyl-ThPP + Enzyme N6-(lipoyl)lysine <=> [Dihydrolipoyllysine-residue (2-methylpropanoyl)transferase] S-(3-methylbutanoyl)dihydrolipoyllysine + Thiamin diphosphate (R07602, EC 1.2.4.4). Catalysed by 2-oxoisovalerate dehydrogenase E1 component subunit alpha: 106166723; 2-oxoisovalerate dehydrogenase E1 component subunit beta: 106160310.
Step 3: [Dihydrolipoyllysine-residue (2-methylpropanoyl)transferase] S-(3-methylbutanoyl)dihydrolipoyllysine <=> 3-Methylbutanoyl-CoA + Enzyme N6-(dihydrolipoyl)lysine. 3-Methylbutanoyl-CoA + Enzyme N6-(dihydrolipoyl)lysine <=> CoA + [Dihydrolipoyllysine-residue (2-methylpropanoyl)transferase] S-(3-methylbutanoyl)dihydrolipoyllysine (R04097, EC 2.3.1.168). Catalysed by 2-oxoisovalerate dehydrogenase E2 component (dihydrolipoyl transacylase): 106171874.
Step 4: Enzyme N6-(dihydrolipoyl)lysine <=> Enzyme N6-(lipoyl)lysine. Reaction R07618 (106179947, 106181444), as in step 6 of module M00009.
Step 5: From the product of step 3: 3-Methylbutanoyl-CoA <=> 3-Methylcrotonyl-CoA. 3-Methylbutanoyl-CoA + FAD <=> 3-Methylcrotonyl-CoA + FADH2 (R04095, EC 1.3.8.4). Catalysed by isovaleryl-CoA dehydrogenase: 106153198, 106153224.
Step 6: 3-Methylcrotonyl-CoA <=> 3-Methylglutaconyl-CoA. ATP + 3-Methylcrotonyl-CoA + HCO3- <=> ADP + Orthophosphate + 3-Methylglutaconyl-CoA (R04138, EC 6.4.1.4). Catalysed by 3-methylcrotonyl-CoA carboxylase alpha subunit: 106180036; 3-methylcrotonyl-CoA carboxylase beta subunit: 106156099, 106166505, 106169933, 106169961, 106179246.
Step 7: 3-Methylglutaconyl-CoA <=> (S)-3-Hydroxy-3-methylglutaryl-CoA. (S)-3-Hydroxy-3-methylglutaryl-CoA <=> 3-Methylglutaconyl-CoA + H2O (R02085, EC 4.2.1.18). Catalysed by methylglutaconyl-CoA hydratase: LOC106156929 (106156929).
Step 8: (S)-3-Hydroxy-3-methylglutaryl-CoA <=> Acetoacetate. (S)-3-Hydroxy-3-methylglutaryl-CoA <=> Acetyl-CoA + Acetoacetate (R01360, EC 4.1.3.4). Catalysed by hydroxymethylglutaryl-CoA lyase: 106165272.

Gluconeogenesis, oxaloacetate => fructose-6P (module M00003, complete in this genome):
Step 1: Oxaloacetate <=> Phosphoenolpyruvate. GTP + Oxaloacetate <=> GDP + Phosphoenolpyruvate + CO2 (R00431, EC 4.1.1.32). Catalysed by phosphoenolpyruvate carboxykinase (GTP): 106158699, 106169200, 106179196. Alternatively: ITP + Oxaloacetate <=> IDP + Phosphoenolpyruvate + CO2 (R00726, EC 4.1.1.32). Catalysed by phosphoenolpyruvate carboxykinase (GTP): 106158699, 106169200, 106179196.
Step 2: Phosphoenolpyruvate <=> 2-Phospho-D-glycerate. Reaction R00658 (106156110, 106159356, LOC106181008), as in step 9 of module M00001.
Step 3: 2-Phospho-D-glycerate <=> 3-Phospho-D-glycerate. Reaction R01518 (106155287), as in step 8 of module M00001.
Step 4: 3-Phospho-D-glycerate <=> 3-Phospho-D-glyceroyl phosphate. Reaction R01512 (106150517, 106154866), as in step 7 of module M00001.
Step 5: 3-Phospho-D-glyceroyl phosphate <=> D-Glyceraldehyde 3-phosphate. Reaction R01061 (106159373, 106178181), as in step 6 of module M00001.
Step 6: D-Glyceraldehyde 3-phosphate <=> Glycerone phosphate. Reaction R01015 (106171859, 106171872), as in step 5 of module M00001.
Step 7: Glycerone phosphate + D-Glyceraldehyde 3-phosphate <=> D-Fructose 1,6-bisphosphate. Reaction R01068 (106175635), as in step 4 of module M00001.
Step 8: D-Fructose 1,6-bisphosphate <=> D-Fructose 6-phosphate. D-Fructose 1,6-bisphosphate + H2O <=> D-Fructose 6-phosphate + Orthophosphate (R00762, EC 3.1.3.11). Catalysed by fructose-1,6-bisphosphatase I: 106163241.

Adenine ribonucleotide degradation, AMP => Urate (module M00958, complete in this genome):
Step 1: AMP <=> IMP. AMP + H2O <=> IMP + Ammonia (R00181, EC 3.5.4.6). Catalysed by AMP deaminase: 106181987.
Step 2: IMP <=> Inosine. IMP + H2O <=> Inosine + Orthophosphate (R01126, EC 3.1.3.5). Catalysed by 5'-nucleotidase: LOC106160766 (106160766), LOC106166183 (106166183), LOC106169596 (106169596), LOC106171590 (106171590); 5'-nucleotidase: 106159009, 106159010, 106179316, 106179324, 106179373, 106179388, 106179400, 106179823, 106180812, 106180815, 106180850.
Step 3: From the substrate of step 1: AMP <=> Adenosine. AMP + H2O <=> Adenosine + Orthophosphate (R00183, EC 3.1.3.5). Catalysed by 5'-nucleotidase: LOC106160766, LOC106166183, LOC106169596, LOC106171590; 5'-nucleotidase: 106159009, 106159010, 106179316, 106179324, 106179373, 106179388, 106179400, 106179823, 106180812, 106180815, 106180850.
Step 4: Adenosine <=> Inosine. Adenosine + H2O <=> Inosine + Ammonia (R01560, EC 3.5.4.4). Catalysed by adenosine deaminase: 106158711; adenosine deaminase CECR1: 106163859, 106166914, 106173475, 106173504.
Step 5: Inosine <=> Hypoxanthine. Inosine + Orthophosphate <=> Hypoxanthine + alpha-D-Ribose 1-phosphate (R01863, EC 2.4.2.1). Catalysed by purine-nucleoside phosphorylase: 106172527.
Step 6: Hypoxanthine <=> Xanthine. Hypoxanthine + NAD+ + H2O <=> Xanthine + NADH + H+ (R01768, EC 1.17.1.4). Catalysed by xanthine dehydrogenase/oxidase: LOC106150636 (106150636), 106154083, LOC106154084 (106154084), 106155380, LOC106156363 (106156363), 106164024, LOC106165802 (106165802), LOC106168247 (106168247), LOC106168374 (106168374), 106168375, LOC106171242 (106171242), LOC106176707 (106176707), 112042293. Alternatively: Hypoxanthine + Oxygen + H2O <=> Xanthine + Hydrogen peroxide (R01769, EC 1.17.3.2). Catalysed by xanthine dehydrogenase/oxidase: LOC106150636, 106154083, LOC106154084, 106155380, LOC106156363, 106164024, LOC106165802, LOC106168247, LOC106168374, 106168375, LOC106171242, LOC106176707, 112042293.
Step 7: Xanthine <=> Urate. Xanthine + NAD+ + H2O <=> Urate + NADH + H+ (R02103, EC 1.17.1.4). Catalysed by xanthine dehydrogenase/oxidase: LOC106150636, 106154083, LOC106154084, 106155380, LOC106156363, 106164024, LOC106165802, LOC106168247, LOC106168374, 106168375, LOC106171242, LOC106176707, 112042293. Alternatively: Xanthine + H2O + Oxygen <=> Urate + Hydrogen peroxide (R02107, EC 1.17.3.2). Catalysed by xanthine dehydrogenase/oxidase: LOC106150636, 106154083, LOC106154084, 106155380, LOC106156363, 106164024, LOC106165802, LOC106168247, LOC106168374, 106168375, LOC106171242, LOC106176707, 112042293.

Deoxyribonucleotide biosynthesis, ADP/GDP/CDP/UDP => dATP/dGTP/dCTP/dUTP (module M00053, complete in this genome):
Step 1: ADP <=> dADP. dADP + Thioredoxin disulfide + H2O <=> Thioredoxin + ADP (R02017, EC 1.17.4.1). Catalysed by ribonucleoside-diphosphate reductase subunit M1: 106154653, 106170045; ribonucleoside-diphosphate reductase subunit M2: 106178433.
Step 2: dADP <=> dATP. ATP + dADP <=> ADP + dATP (R01137, EC 2.7.4.6). Catalysed by nucleoside-diphosphate kinase: 106154435, 106176465, 106176812, 106177622; adenylate/nucleoside-diphosphate kinase: 106165929.
Step 3: New starting compound: GDP <=> dGDP. dGDP + Thioredoxin disulfide + H2O <=> GDP + Thioredoxin (R02019, EC 1.17.4.1). Catalysed by ribonucleoside-diphosphate reductase subunit M1: 106154653, 106170045; ribonucleoside-diphosphate reductase subunit M2: 106178433.
Step 4: dGDP <=> dGTP. ATP + dGDP <=> ADP + dGTP (R01857, EC 2.7.4.6). Catalysed by nucleoside-diphosphate kinase: 106154435, 106176465, 106176812, 106177622; adenylate/nucleoside-diphosphate kinase: 106165929.
Step 5: New starting compound: CDP <=> dCDP. dCDP + Thioredoxin disulfide + H2O <=> Thioredoxin + CDP (R02024, EC 1.17.4.1). Catalysed by ribonucleoside-diphosphate reductase subunit M1: 106154653, 106170045; ribonucleoside-diphosphate reductase subunit M2: 106178433.
Step 6: dCDP <=> dCTP. ATP + dCDP <=> ADP + dCTP (R02326, EC 2.7.4.6). Catalysed by nucleoside-diphosphate kinase: 106154435, 106176465, 106176812, 106177622; adenylate/nucleoside-diphosphate kinase: 106165929.
Step 7: New starting compound: UDP <=> dUDP. dUDP + Thioredoxin disulfide + H2O <=> Thioredoxin + UDP (R02018, EC 1.17.4.1). Catalysed by ribonucleoside-diphosphate reductase subunit M1: 106154653, 106170045; ribonucleoside-diphosphate reductase subunit M2: 106178433.
Step 8: dUDP <=> dUTP. ATP + dUDP <=> ADP + dUTP (R02331, EC 2.7.4.6). Catalysed by nucleoside-diphosphate kinase: 106154435, 106176465, 106176812, 106177622; adenylate/nucleoside-diphosphate kinase: 106165929.

Heparan sulfate degradation (module M00078, complete in this genome):
Step 1: Heparan sulfate <=> (GlcA)2 (GlcN)1 (GlcNAc)1 (LIdoA)1 (S)4. Heparan sulfate + H2O <=> Heparan sulfate + G13034 (R07811, EC 3.2.1.166). Catalysed by heparanase: 106153669.
Step 2: (GlcA)2 (GlcN)1 (GlcNAc)1 (LIdoA)1 (S)4 <=> (GlcA)2 (GlcN)1 (GlcNAc)1 (LIdoA)1 (S)3. G13034 + H2O <=> G13035 + Sulfate (R07812, EC 3.1.6.13). Catalysed by iduronate 2-sulfatase: 106169855, 106178049.
Step 3: (GlcA)2 (GlcN)1 (GlcNAc)1 (LIdoA)1 (S)3 <=> (GlcA)2 (GlcN)1 (GlcNAc)1 (S)3. G13035 + H2O <=> G13036 + L-Iduronic acid (R07813, EC 3.2.1.76). Catalysed by L-iduronidase: 106158068.
Step 4: (GlcA)2 (GlcN)1 (GlcNAc)1 (S)3 <=> (GlcA)2 (GlcN)1 (GlcNAc)1 (S)2. G13036 + H2O <=> G13037 + Sulfate (R07814, EC 3.10.1.1). Catalysed by N-sulfoglucosamine sulfohydrolase: 106157597, 106165551.
Step 5: (GlcA)2 (GlcN)1 (GlcNAc)1 (S)2 <=> (GlcA)2 (GlcNAc)2 (S)2. Acetyl-CoA + G13037 <=> CoA + G13038 (R07815, EC 2.3.1.78). Catalysed by heparan-alpha-glucosaminide N-acetyltransferase: LOC106150667 (106150667), 106157997, LOC106170895 (106170895).
Step 6: (GlcA)2 (GlcNAc)2 (S)2 <=> (GlcA)2 (GlcNAc)1 (S)2. G13038 + H2O <=> G13039 + N-Acetyl-D-glucosamine (R07816, EC 3.2.1.50). Catalysed by alpha-N-acetylglucosaminidase: 106169263.
Step 7: (GlcA)2 (GlcNAc)1 (S)2 <=> (GlcA)2 (GlcNAc)1 (S)1. Reaction R07817. No gene is listed for this step.
Step 8: (GlcA)2 (GlcNAc)1 (S)1 <=> (GlcA)1 (GlcNAc)1 (S)1. G13040 + H2O <=> G09660 + D-Glucuronate (R07818, EC 3.2.1.31). Catalysed by beta-glucuronidase: 106179968, 106180000, 106180001.
Step 9: (GlcA)1 (GlcNAc)1 (S)1 <=> (GlcA)1 (GlcNAc)1. G09660 + H2O <=> G02632 + Sulfate (R07819, EC 3.1.6.14). Catalysed by N-acetylglucosamine-6-sulfatase: 106157766, 106157770, 106163980, 106166031.

Heme biosynthesis, animals and fungi, glycine => heme (module M00868, complete in this genome):
Step 1: Glycine <=> 5-Aminolevulinate. Succinyl-CoA + Glycine <=> 5-Aminolevulinate + CoA + CO2 (R00830, EC 2.3.1.37). Catalysed by 5-aminolevulinate synthase: 106164039.
Step 2: 5-Aminolevulinate <=> Porphobilinogen. 2 5-Aminolevulinate <=> Porphobilinogen + 2 H2O (R00036, EC 4.2.1.24). Catalysed by porphobilinogen synthase: 106177545.
Step 3: Porphobilinogen <=> Hydroxymethylbilane. 4 Porphobilinogen + H2O <=> Hydroxymethylbilane + 4 Ammonia (R00084, EC 2.5.1.61). Catalysed by hydroxymethylbilane synthase: 106162003.
Step 4: Hydroxymethylbilane <=> Uroporphyrinogen III. Hydroxymethylbilane <=> Uroporphyrinogen III + H2O (R03165, EC 4.2.1.75). Catalysed by uroporphyrinogen-III synthase: 106177573.
Step 5: Uroporphyrinogen III <=> Coproporphyrinogen III. Uroporphyrinogen III <=> Coproporphyrinogen III + 4 CO2 (R03197, EC 4.1.1.37). Catalysed by uroporphyrinogen decarboxylase: 106168516, 106178129.
Step 6: Coproporphyrinogen III <=> Protoporphyrinogen IX. Coproporphyrinogen III + Oxygen <=> Protoporphyrinogen IX + 2 CO2 + 2 H2O (R03220, EC 1.3.3.3). Catalysed by coproporphyrinogen III oxidase: 106181971.
Step 7: Protoporphyrinogen IX <=> Protoporphyrin. Protoporphyrinogen IX + 3 Oxygen <=> Protoporphyrin + 3 Hydrogen peroxide (R03222, EC 1.3.3.4). Catalysed by protoporphyrinogen/coproporphyrinogen III oxidase: 106178018.
Step 8: Protoporphyrin <=> Heme. Protoporphyrin + Fe2+ <=> Heme + 2 H+ (R00310, EC 4.98.1.1). Catalysed by protoporphyrin/coproporphyrin ferrochelatase: 106152172.

NAD biosynthesis, tryptophan => quinolinate => NAD (module M00912, complete in this genome):
Step 1: L-Tryptophan <=> L-Formylkynurenine. L-Tryptophan + Oxygen <=> L-Formylkynurenine (R00678, EC 1.13.11.11, 1.13.11.52). Catalysed by tryptophan 2,3-dioxygenase: 106154318, 106154798; indoleamine 2,3-dioxygenase: 106161424, 106162758, 106162759, 106162760, 106162816, 106176942, 106176946, 106182094.
Step 2: L-Formylkynurenine <=> L-Kynurenine. L-Formylkynurenine + H2O <=> Formate + L-Kynurenine (R01959, EC 3.5.1.9). Catalysed by arylformamidase: 106180725, 106180748.
